CL_bin_4_pep (JianfengLiu1/Biohydrogen_GEMs_iMeta): Intracellular demand
Organism: an organism or community that the file does not name
1 reaction.
The model file names no subsystems; reactions are grouped by the subsystem or pathway that their identifiers have in BiGG, VMH, KEGG or MetaCyc, so a group may be only a fragment of its pathway.

Boundary reactions, cytosol, leaves the system: 4-Hydroxy-benzyl alcohol.